A KEGG organism pathway
Organism: Pseudomonas sp. Y39-6 (Prokaryotes > Bacteria > other Gammaproteobacteria > Pseudomonas)
Derived from the reference map by orthology, which does not show that the pathway is active here.

Reaction sequence 1:
Step 1: Cob(II)yrinate a,c diamide => Adenosyl cobyrinate a,c diamide. 2 ATP + 2 Cob(II)yrinate a,c diamide + [Reduced NADPH---hemoprotein reductase] <=> 2 Triphosphate + 2 Adenosyl cobyrinate a,c diamide + [Oxidized NADPH---hemoprotein reductase] (R12184, EC 2.5.1.17). Catalysed by cob(I)alamin adenosyltransferase: HXW90_25100; cob(I)alamin adenosyltransferase: cobO (HXW90_22900).
Step 2: Adenosyl cobyrinate a,c diamide => Adenosyl cobyrinate hexaamide. Adenosyl cobyrinate a,c diamide + 4 L-Glutamine + 4 ATP + 4 H2O <=> Adenosyl cobyrinate hexaamide + 4 L-Glutamate + 4 Orthophosphate + 4 ADP (R05225, EC 6.3.5.10). Catalysed by adenosylcobyric acid synthase: HXW90_22875.
Step 3: Adenosyl cobyrinate hexaamide => Adenosyl cobinamide. ATP + Adenosyl cobyrinate hexaamide + (R)-1-Aminopropan-2-ol <=> ADP + Orthophosphate + Adenosyl cobinamide (R07302, EC 6.3.1.10). Catalysed by cobalamin biosynthesis protein CobC: HXW90_22880; adenosylcobinamide-phosphate synthase: HXW90_22885.
Step 4: Adenosyl cobinamide => Adenosyl cobinamide phosphate. Adenosyl cobinamide + ATP <=> Adenosyl cobinamide phosphate + ADP (R05221, EC 2.7.1.156). Catalysed by adenosylcobinamide kinase / adenosylcobinamide-phosphate guanylyltransferase: cobU (HXW90_22870). Alternatively: Adenosyl cobinamide + GTP <=> Adenosyl cobinamide phosphate + GDP (R06558, EC 2.7.1.156). Catalysed by adenosylcobinamide kinase / adenosylcobinamide-phosphate guanylyltransferase: cobU.
  Alternative to steps 3-4: Adenosyl cobyrinate hexaamide => Adenosyl cobinamide phosphate. Adenosyl cobyrinate hexaamide + D-1-Aminopropan-2-ol O-phosphate + ATP <=> Adenosyl cobinamide phosphate + ADP + Orthophosphate (R06529, EC 6.3.1.10). Catalysed by cobalamin biosynthesis protein CobC: HXW90_22880; adenosylcobinamide-phosphate synthase: HXW90_22885.
Step 5: Adenosyl cobinamide phosphate => Adenosine-GDP-cobinamide. Adenosyl cobinamide phosphate + GTP <=> Adenosine-GDP-cobinamide + Diphosphate (R05222, EC 2.7.7.62). Catalysed by adenosylcobinamide kinase / adenosylcobinamide-phosphate guanylyltransferase: cobU.
Step 6: New starting compound: Dimethylbenzimidazole => N1-(5-Phospho-alpha-D-ribosyl)-5,6-dimethylbenzimidazole. Nicotinate D-ribonucleotide + Dimethylbenzimidazole <=> Nicotinate + N1-(5-Phospho-alpha-D-ribosyl)-5,6-dimethylbenzimidazole + H+ (R04148, EC 2.4.2.21). Catalysed by nicotinate-nucleotide--dimethylbenzimidazole phosphoribosyltransferase: cobT (HXW90_22865).
Step 7: N1-(5-Phospho-alpha-D-ribosyl)-5,6-dimethylbenzimidazole => alpha-Ribazole. N1-(5-Phospho-alpha-D-ribosyl)-5,6-dimethylbenzimidazole + H2O <=> alpha-Ribazole + Orthophosphate (R04594, EC 3.1.3.73). Catalysed by alpha-ribazole phosphatase: HXW90_22860.
Step 8: Adenosine-GDP-cobinamide + alpha-Ribazole => Cobamide coenzyme. Cobamide coenzyme + GMP <=> Adenosine-GDP-cobinamide + alpha-Ribazole (R05223, EC 2.7.8.26). Catalysed by adenosylcobinamide-GDP ribazoletransferase: HXW90_22855.

Reaction sequence 2:
Step 1: Uroporphyrinogen III => Precorrin 2. 2 S-Adenosyl-L-methionine + Uroporphyrinogen III <=> 2 S-Adenosyl-L-homocysteine + Precorrin 2 (R03194, EC 2.1.1.107). Catalysed by uroporphyrin-III C-methyltransferase / precorrin-2 dehydrogenase / sirohydrochlorin ferrochelatase: cobA (HXW90_18765); uroporphyrin-III C-methyltransferase: cobA (HXW90_18155), cobA (HXW90_23560).
Step 2: Precorrin 2 => Precorrin 3A. S-Adenosyl-L-methionine + Precorrin 2 <=> S-Adenosyl-L-homocysteine + Precorrin 3A + H+ (R03948, EC 2.1.1.130). Catalysed by precorrin-2/cobalt-factor-2 C20-methyltransferase: HXW90_02960.
Step 3: Precorrin 3A => Precorrin 3B. Precorrin 3A + Oxygen + NADH + H+ <=> Precorrin 3B + NAD+ + H2O (R05217, EC 1.14.13.83). Catalysed by precorrin-3B synthase: cobG (HXW90_02950).
Step 4: Precorrin 3B => Precorrin 4. S-Adenosyl-L-methionine + Precorrin 3B <=> S-Adenosyl-L-homocysteine + Precorrin 4 (R05180, EC 2.1.1.131). Catalysed by cobalt-precorrin 5A hydrolase / cobalt-factor III methyltransferase / precorrin-3B C17-methyltransferase: cobJ (HXW90_02965).
Step 5: Precorrin 4 => Precorrin 5. S-Adenosyl-L-methionine + Precorrin 4 <=> S-Adenosyl-L-homocysteine + Precorrin 5 (R05181, EC 2.1.1.133). Catalysed by precorrin-4/cobalt-precorrin-4 C11-methyltransferase: cobM (HXW90_17470).
Step 6: Precorrin 5 => Precorrin 6X. Precorrin 6X + Acetate + S-Adenosyl-L-homocysteine <=> Precorrin 5 + S-Adenosyl-L-methionine + H2O (R05219, EC 2.1.1.152). Catalysed by precorrin-6A synthase: HXW90_18255.
Step 7: Precorrin 6X => Precorrin 6Y. Precorrin 6Y + NADP+ <=> Precorrin 6X + NADPH + H+ (R05150, EC 1.3.1.54). Catalysed by precorrin-6A/cobalt-precorrin-6A reductase: HXW90_02940.
Step 8: Precorrin 6Y => Precorrin 8X. 2 S-Adenosyl-L-methionine + Precorrin 6Y <=> 2 S-Adenosyl-L-homocysteine + Precorrin 8X + CO2 (R05149, EC 2.1.1.132). Catalysed by precorrin-6B C5,15-methyltransferase / cobalt-precorrin-6B C5,C15-methyltransferase: cbiE (HXW90_02945).
Step 9: Precorrin 8X <=> Hydrogenobyrinate (R05177, EC 5.4.99.61). Catalysed by precorrin-8X/cobalt-precorrin-8 methylmutase: HXW90_02955.
Step 10: Hydrogenobyrinate => Hydrogenobyrinate a,c diamide. Hydrogenobyrinate + 2 L-Glutamine + 2 ATP + 2 H2O <=> Hydrogenobyrinate a,c diamide + 2 Orthophosphate + 2 L-Glutamate + 2 ADP (R05224, EC 6.3.5.9). Catalysed by cobyrinic acid a,c-diamide synthase: HXW90_22895.
Step 11: Hydrogenobyrinate a,c diamide => Cob(II)yrinate a,c diamide. Hydrogenobyrinate a,c diamide + Cobalt ion + ATP + H2O <=> Cob(II)yrinate a,c diamide + Orthophosphate + ADP + H+ (R05227, EC 6.6.1.2). Catalysed by cobaltochelatase CobN: cobN (HXW90_17445).

Reaction sequence 3 (genes listed for only part of it):
Step 1: Uroporphyrinogen III => Precorrin 2. Reaction R03194 (cobA), as in step 1 of reaction sequence 2.
Step 2: Precorrin 2 => Sirohydrochlorin. Precorrin 2 + NAD+ <=> Sirohydrochlorin + NADH + H+ (R03947, EC 1.3.1.76). Catalysed by uroporphyrin-III C-methyltransferase / precorrin-2 dehydrogenase / sirohydrochlorin ferrochelatase: cobA.
Step 3: Sirohydrochlorin => Cobalt-sirohydrochlorin. Reaction R05807. No gene is listed for this step.
Step 4: Cobalt-sirohydrochlorin => Cobalt-factor III. Cobalt-sirohydrochlorin + S-Adenosyl-L-methionine <=> Cobalt-factor III + S-Adenosyl-L-homocysteine (R05808, EC 2.1.1.151). Catalysed by precorrin-2/cobalt-factor-2 C20-methyltransferase: HXW90_02960.
Step 5: Cobalt-factor III => Cobalt-precorrin 4. S-Adenosyl-L-methionine + Cobalt-factor III + Reduced acceptor <=> S-Adenosyl-L-homocysteine + Cobalt-precorrin 4 + Acceptor (R11580, EC 2.1.1.272). Catalysed by cobalt-precorrin 5A hydrolase / cobalt-factor III methyltransferase / precorrin-3B C17-methyltransferase: cobJ.
Step 6: Cobalt-precorrin 4 => Cobalt-precorrin 5A. Cobalt-precorrin 4 + S-Adenosyl-L-methionine <=> Cobalt-precorrin 5A + S-Adenosyl-L-homocysteine (R05810, EC 2.1.1.271). Catalysed by precorrin-4/cobalt-precorrin-4 C11-methyltransferase: cobM.
Step 7: Cobalt-precorrin 5A => Cobalt-precorrin 5B. Cobalt-precorrin 5A + H2O <=> Cobalt-precorrin 5B + Acetaldehyde (R07772, EC 3.7.1.12). Catalysed by cobalt-precorrin 5A hydrolase: HXW90_17465; cobalt-precorrin 5A hydrolase / cobalt-factor III methyltransferase / precorrin-3B C17-methyltransferase: cobJ.
Step 8: Cobalt-precorrin 5B => Cobalt-precorrin 6. Reaction R07773. No gene is listed for this step.
Step 9: Cobalt-precorrin 6 => Cobalt-dihydro-precorrin 6. Cobalt-precorrin 6 + NADH + H+ <=> Cobalt-dihydro-precorrin 6 + NAD+ (R05812, EC 1.3.1.106). Catalysed by precorrin-6A/cobalt-precorrin-6A reductase: HXW90_02940.
Step 10: Cobalt-dihydro-precorrin 6 => Cobalt-precorrin 7. Cobalt-dihydro-precorrin 6 + S-Adenosyl-L-methionine <=> Cobalt-precorrin 7 + S-Adenosyl-L-homocysteine + CO2 (R07774, EC 2.1.1.196). Catalysed by precorrin-6B C5,15-methyltransferase / cobalt-precorrin-6B C5,C15-methyltransferase: cbiE.
Step 11: Cobalt-precorrin 7 => Cobalt-precorrin 8. Cobalt-precorrin 7 + S-Adenosyl-L-methionine <=> Cobalt-precorrin 8 + S-Adenosyl-L-homocysteine (R07775, EC 2.1.1.289). Catalysed by precorrin-6B C5,15-methyltransferase / cobalt-precorrin-6B C5,C15-methyltransferase: cbiE.
Step 12: Cobalt-precorrin 8 <=> Cobyrinate (R05814, EC 5.4.99.60). Catalysed by precorrin-8X/cobalt-precorrin-8 methylmutase: HXW90_02955.
Step 13: Cobyrinate => Cob(II)yrinate a,c diamide. Cobyrinate + 2 L-Glutamine + 2 ATP + 2 H2O <=> Cob(II)yrinate a,c diamide + 2 L-Glutamate + 2 ADP + 2 Orthophosphate (R05815, EC 6.3.5.11). Catalysed by cobyrinic acid a,c-diamide synthase: HXW90_22895.

Reaction sequence 4 (genes listed for only part of it):
Step 1: L-Glutamate => L-Glutamyl-tRNA(Glu). tRNA(Glu) + L-Glutamate + ATP <=> L-Glutamyl-tRNA(Glu) + Diphosphate + AMP (R05578, EC 6.1.1.17). Catalysed by glutamyl-tRNA synthetase: HXW90_21330.
Step 2: L-Glutamyl-tRNA(Glu) => (S)-4-Amino-5-oxopentanoate. L-Glutamyl-tRNA(Glu) + NADPH + H+ <=> (S)-4-Amino-5-oxopentanoate + tRNA(Glu) + NADP+ (R04109, EC 1.2.1.70). Catalysed by glutamyl-tRNA reductase: HXW90_03805.
Step 3: (S)-4-Amino-5-oxopentanoate => 5-Aminolevulinate. 5-Aminolevulinate <=> (S)-4-Amino-5-oxopentanoate (R02272, EC 5.4.3.8). Catalysed by glutamate-1-semialdehyde 2,1-aminomutase: HXW90_14570, hemL (HXW90_27640).
Step 4: 5-Aminolevulinate => Porphobilinogen. 2 5-Aminolevulinate <=> Porphobilinogen + 2 H2O (R00036, EC 4.2.1.24). Catalysed by porphobilinogen synthase: hemB (HXW90_11060), hemB (HXW90_30175).
Step 5: Porphobilinogen => Hydroxymethylbilane. 4 Porphobilinogen + H2O <=> Hydroxymethylbilane + 4 Ammonia (R00084, EC 2.5.1.61). Catalysed by hydroxymethylbilane synthase: hemC (HXW90_30255).
Step 6: Hydroxymethylbilane => Uroporphyrinogen III. Reaction R03165. No gene is listed for this step.
Step 7: Uroporphyrinogen III => Coproporphyrinogen III. Uroporphyrinogen III <=> Coproporphyrinogen III + 4 CO2 (R03197, EC 4.1.1.37). Catalysed by uroporphyrinogen decarboxylase: hemE (HXW90_02070).
Step 8: Coproporphyrinogen III => Protoporphyrinogen IX. Coproporphyrinogen III + Oxygen <=> Protoporphyrinogen IX + 2 CO2 + 2 H2O (R03220, EC 1.3.3.3). Catalysed by coproporphyrinogen III oxidase: hemF (HXW90_00150). Alternatively: Coproporphyrinogen III + 2 S-Adenosyl-L-methionine <=> Protoporphyrinogen IX + 2 CO2 + 2 L-Methionine + 2 5'-Deoxyadenosine (R06895, EC 1.3.98.3). Catalysed by oxygen-independent coproporphyrinogen III oxidase: HXW90_13015, hemN (HXW90_13020), hemN (HXW90_23350).
Step 9: Protoporphyrinogen IX => Protoporphyrin. Protoporphyrinogen IX + 3 Acceptor <=> Protoporphyrin + 3 Reduced acceptor (R12605, EC 1.3.99.-). Catalysed by protoporphyrinogen IX oxidase: hemJ (HXW90_28440).
Step 10: Protoporphyrin => Heme. Protoporphyrin + Fe2+ <=> Heme + 2 H+ (R00310, EC 4.98.1.1). Catalysed by protoporphyrin/coproporphyrin ferrochelatase: hemH (HXW90_03895).

Further reactions:
  Coproporphyrin III => Fe-coproporphyrin III. Fe-coproporphyrin III + 2 H+ <=> Coproporphyrin III + Fe2+ (R11329, EC 4.99.1.9). Catalysed by protoporphyrin/coproporphyrin ferrochelatase: hemH.
  Glycine => 5-Aminolevulinate. Succinyl-CoA + Glycine <=> 5-Aminolevulinate + CoA + CO2 (R00830, EC 2.3.1.37). Catalysed by 5-aminolevulinate synthase: HXW90_27930.
  Sirohydrochlorin => Siroheme. Siroheme + 2 H+ <=> Fe2+ + Sirohydrochlorin (R02864, EC 4.99.1.4). Catalysed by uroporphyrin-III C-methyltransferase / precorrin-2 dehydrogenase / sirohydrochlorin ferrochelatase: cobA.
  Siroheme => 12,18-Didecarboxysiroheme. Siroheme <=> 12,18-Didecarboxysiroheme + 2 CO2 (R12000, EC 4.1.1.111). Catalysed by siroheme decarboxylase: HXW90_18130, HXW90_18135, HXW90_18140, HXW90_18145.
  Cob(I)yrinate a,c diamide => Adenosyl cobyrinate a,c diamide. Cob(I)yrinate a,c diamide + ATP <=> Adenosyl cobyrinate a,c diamide + Triphosphate (R05220, EC 2.5.1.17). Catalysed by cob(I)alamin adenosyltransferase: HXW90_25100; cob(I)alamin adenosyltransferase: cobO.
  Uroporphyrinogen I => Coproporphyrinogen I. Uroporphyrinogen I <=> Coproporphyrinogen I + 4 CO2 (R04972, EC 4.1.1.37). Catalysed by uroporphyrinogen decarboxylase: hemE.
  Protoporphyrin => Magnesium protoporphyrin. ATP + Protoporphyrin + Magnesium cation + H2O <=> ADP + Orthophosphate + Magnesium protoporphyrin + 2 H+ (R03877, EC 6.6.1.1). Catalysed by magnesium chelatase subunit I: HXW90_17440.
  Fe2+ => Fe3+. Oxygen + 4 Fe2+ + 4 H+ <=> 4 Fe3+ + 2 H2O (R00078, EC 1.16.3.1). Catalysed by bacterioferritin: HXW90_02810, bfr (HXW90_06450), bfr (HXW90_28160).
  Heme => Heme O. Heme + H2O + trans,trans-Farnesyl diphosphate <=> Heme O + Diphosphate (R07411, EC 2.5.1.141). Catalysed by heme o synthase: HXW90_00375, HXW90_26160.
  Heme O => Heme A. Heme O + H2O + 2 Acceptor <=> Heme A + 2 Reduced acceptor (R07412, EC 1.17.99.9). Catalysed by heme a synthase: HXW90_00370.
  Heme => Biliverdin-IX-delta + Fe2+. Heme + 3 Reduced acceptor + 3 Oxygen <=> Biliverdin-IX-delta + CO + Fe2+ + 3 Acceptor + 3 H2O (R11816, EC 1.14.99.58). Catalysed by heme oxygenase (biliverdin-IX-beta and delta-forming): HXW90_25300; heme oxygenase (biliverdin-IX-beta and delta-forming): HXW90_25385.
  Heme => Biliverdin-IX-beta + Fe2+. Heme + 3 Reduced acceptor + 3 Oxygen <=> Biliverdin-IX-beta + CO + Fe2+ + 3 Acceptor + 3 H2O (R11817, EC 1.14.99.58). Catalysed by heme oxygenase (biliverdin-IX-beta and delta-forming): HXW90_25300; heme oxygenase (biliverdin-IX-beta and delta-forming): HXW90_25385.
  Dihydro-heme d1 => Heme d1. Dihydro-heme d1 + Acceptor <=> Heme d1 + Reduced acceptor (R12698). Catalysed by dihydro-heme d1 dehydrogenase: HXW90_18160.
  Cob(I)alamin => Cobamide coenzyme. ATP + Cob(I)alamin <=> Triphosphate + Cobamide coenzyme (R01492, EC 2.5.1.17). Catalysed by cob(I)alamin adenosyltransferase: HXW90_25100; cob(I)alamin adenosyltransferase: cobO.
  Cobinamide => Adenosyl cobinamide. ATP + Cobinamide <=> Triphosphate + Adenosyl cobinamide (R07268, EC 2.5.1.17). Catalysed by cob(I)alamin adenosyltransferase: HXW90_25100; cob(I)alamin adenosyltransferase: cobO.

Name of this pathway: Porphyrin metabolism - Pseudomonas sp. Y39-6
KEGG pathway psyq00860
Class: Metabolism > Metabolism of cofactors and vitamins

Porphyrins are a group of chemical compounds with the backbone ring structure consisting of four linked pyrrole units. Metal complexes of porphyrins, as well as those of corrinoids with the one-carbon shorter ring structure, play important biological roles. They include iron-containing heme, magnesium-containing chlorophyll, nickel-containing coenzyme F430 and cobalt-containing cobamide (such as vitamin B12 coenzyme) as shown in this map.

Modules complete in this genome:
  Cobalamin biosynthesis, cobyrinate a,c-diamide => cobalamin (M00122)
